AGORA2 Salmonella enterica subsp enterica serovar Agona str 37 F 02: Glycerophospholipid metabolism (part 1 of 2)
Organism: Salmonella enterica subsp enterica serovar Agona str 37 F 02
206 reactions and 68 genes.

1. 2-Acyl-1-(1-alkenyl)-sn-glycero-3-phosphate hydrolase
   2-Acyl-1-(1-Alkenyl)-Sn-Glycero-3-Phosphate + H2O <-> 1-Alkenyl-2-acylglycerol + 2 H+ + phosphate  (cytosol)
   Genes: WP_000830109.1

2. CDPcholine:1-alkenyl-2-acylglycerol cholinephosphotransferase
   1-Alkenyl-2-acylglycerol + CDPcholine <-> Choline plasmalogen + CMP + H+  (cytosol)
   Genes: WP_000040012.1

3. 1-Alkyl-2-acylglycerol: choline phosphotransferase
   1-alkyl 2-acylglycerol + CDPcholine <-> 1-alkyl 2-acylglycerol 3-phosphocholine + CMP + H2O + H+  (cytosol)
   Genes: WP_000052221.1

4. Acetyl-CoA:1-alkyl-sn-glycero-3-phosphate 2-O-acetyltransferase
   1-alkyl-sn-glycerol 3-phosphate(1-) + Acetyl-CoA + H+ <-> 2-Acetyl-1-alkyl-sn-glycero-3-phosphate + CoA  (cytosol)
   Genes: SA37_RS16690 or WP_001263885.1

5. 14-methyl-hexa-decanoyl-ACP[acyl-carrier-protein] transferase, EC 2.3.1.180
   14-methyl-hexa-decanoyl-ACP + CoA <-> acyl carrier protein + fa12coa,Anteiso-C17:0 CoA Anteisoheptadecanoyl-CoA  (cytosol)
   Genes: SA37_RS17225
   MetaNetX MNXR53361

6. 2-methylbutanoyl-CoA[acyl-carrier-protein] transferase, EC 2.3.1.180
   2-methylbutanoyl-CoA(4-) + acyl carrier protein <-> 2-methylbutanoyl-ACP,2-methylbutyryl-ACP + CoA  (cytosol)
   Genes: SA37_RS17225
   MetaNetX MNXR53357

7. 12-methyl-tetra-decanoyl-ACP[acyl-carrier-protein] transferase, EC 2.3.1.180
   12-methyl-tetra-decanoyl-ACP + CoA <-> acyl carrier protein + fa4coa,Anteiso-C15:0 CoA Anteisopentadecanoyl-CoA  (cytosol)
   Genes: SA37_RS17225
   MetaNetX MNXR53360

8. 2-methylpropionyl-CoA[acyl-carrier-protein] transferase, EC 2.3.1.180
   acyl carrier protein + isobutyryl-CoA(4-) <-> 2-methylpropionyl-ACP,isobutyryl-ACP + CoA  (cytosol)
   Genes: SA37_RS17225
   MetaNetX MNXR53359

9. 14-methyl-pentadecanoyl-ACP[acyl-carrier-protein] transferase, EC 2.3.1.180
   14-methyl-pentadecanoyl-ACP + CoA <-> acyl carrier protein + fa6coa,Iso-C16:0 CoA Isohexadecanoyl-CoA  (cytosol)
   Genes: SA37_RS17225
   MetaNetX MNXR53365

10. 15-methyl-hexa-decanoyl-ACP[acyl-carrier-protein] transferase, EC 2.3.1.180
   15-methyl-hexa-decanoyl-ACP + CoA <-> acyl carrier protein + fa11coa, Iso-C17:0 CoA Isoheptadecanoyl-CoA  (cytosol)
   Genes: SA37_RS17225
   MetaNetX MNXR53363

11. 13-methyl-tetra-decanoyl-ACP[acyl-carrier-protein] transferase, EC 2.3.1.180
   13-methyl-tetra-decanoyl-ACP + CoA <-> acyl carrier protein + fa3coa,Iso-C15:0 CoA Isopentadecanoyl-CoA  (cytosol)
   Genes: SA37_RS17225
   MetaNetX MNXR53362

12. 12-methyl-tridecanoyl-ACP[acyl-carrier-protein] transferase, EC 2.3.1.180
   12-methyl-tridecanoyl-ACP + CoA <-> acyl carrier protein + fa1coa,Iso-C14:0 CoA Isotetradecanoyl-CoA  (cytosol)
   Genes: SA37_RS17225
   MetaNetX MNXR53364

13. 3-methylbutanoyl-CoA[acyl-carrier-protein] transferase, EC 2.3.1.180
   acyl carrier protein + Isovaleryl-CoA <-> 3-methylbutanoyl-ACP,isovaleryl-ACP + CoA  (cytosol)
   Genes: SA37_RS17225
   MetaNetX MNXR53358

14. hexadecanoyl-ACP[acyl-carrier-protein] transferase, EC 2.3.1.180
   CoA + Palmitoyl-ACP (n-C16:0ACP) <-> acyl carrier protein + Palmitoyl-CoA (n-C16:0CoA)  (cytosol)
   Genes: SA37_RS17225
   MetaNetX MNXR78083

15. stearyl-ACP[acyl-carrier-protein] transferase, EC 2.3.1.180
   CoA + Octadecanoyl-ACP (n-C18:0ACP) <-> acyl carrier protein + Stearoyl-CoA (n-C18:0CoA)  (cytosol)
   Genes: SA37_RS17225
   MetaNetX MNXR53368

16. tetradecanoyl-ACP[acyl-carrier-protein] transferase, EC 2.3.1.180
   CoA + Myristoyl-ACP (n-C14:0ACP) <-> acyl carrier protein + Tetradecanoyl-CoA (n-C14:0CoA)  (cytosol)
   Genes: SA37_RS17225
   MetaNetX MNXR53366

17. myristoyl-1-acylglycerol-3-phosphate O-acyltransferase, EC 2.3.1.51
   1-tetradecanoyl-sn-glycerol 3-phosphate + Tetradecanoyl-CoA (n-C14:0CoA) -> CoA + 1,2-ditetradecanoyl-sn-glycerol 3-phosphate  (cytosol)
   Genes: SA37_RS28015 or WP_000965730.1
   MetaNetX MNXR94333

18. CDP-diacylglycerol synthetase (n-C14:0), EC 2.7.7.41
   CTP + H+ + 1,2-ditetradecanoyl-sn-glycerol 3-phosphate -> CDP-1,2-ditetradecanoylglycerol + Diphosphate  (cytosol)
   Genes: SA37_RS26415 or WP_000922422.1
   MetaNetX MNXR82152

19. CDP-Diacylglycerol pyrophostatase (n-C14:0), EC 3.6.1.26
   CDP-1,2-ditetradecanoylglycerol + H2O -> CMP + 2 H+ + 1,2-ditetradecanoyl-sn-glycerol 3-phosphate  (cytosol)
   Genes: SA37_RS20485 or WP_000750756.1
   MetaNetX MNXR81884

20. Phosphatidylglycerol synthase (n-C14:0), EC 2.7.8.5
   CDP-1,2-ditetradecanoylglycerol + Glycerol 3-phosphate -> CMP + H+ + Phosphatidylglycerophosphate (ditetradecanoyl, n-C14:0)  (cytosol)
   Genes: WP_001160192.1 or SA37_RS12095
   MetaNetX MNXR69693

21. phosphatidylglycerol phosphate phosphatase (n-C14:0), EC 3.1.3.27
   H2O + Phosphatidylglycerophosphate (ditetradecanoyl, n-C14:0) -> Phosphatidylglycerol (ditetradecanoyl, n-C14:0) + phosphate  (cytosol)
   Genes: (WP_000154063.1 or SA37_RS15140) or (WP_000948651.1 or SA37_RS20920)
   MetaNetX MNXR94243

22. myristoyl-cardiolipin synthase, EC 2.7.8.-
   2 Phosphatidylglycerol (ditetradecanoyl, n-C14:0) <-> cardiolipin (tetratetradecanoyl, n-C14:0) + Glycerol  (cytosol)
   Genes: SA37_RS25905 or SA37_RS26070
   MetaNetX MNXR94338

23. palmitoyl-cardiolipin synthase, EC 2.7.8.-
   2 Phosphatidylglycerol (dihexadecanoyl, n-C16:0) <-> cardiolipin (tetrahexadecanoyl, n-C16:0) + Glycerol  (cytosol)
   Genes: SA37_RS25905 or SA37_RS26070
   MetaNetX MNXR80553

24. stearoyl-cardiolipin synthase, EC 2.7.8.-
   2 Phosphatidylglycerol (dioctadecanoyl, n-C18:0) <-> cardiolipin (tetraoctadecanoyl, n-C18:0) + Glycerol  (cytosol)
   Genes: SA37_RS25905 or SA37_RS26070
   MetaNetX MNXR80555

25. anteisopentadecanoyl-cardiolipin synthase, EC 2.7.8.-
   2 Phosphatidylglycerol (12-methyl-tetradecanoyl, anteiso-C15) <-> cardiolipin (12-methyl-tetradecanoyl, anteiso-C15) + Glycerol  (cytosol)
   Genes: SA37_RS25905 or SA37_RS26070
   MetaNetX MNXR80560

26. anteisoheptadecanoyl-cardiolipin synthase, EC 2.7.8.-
   2 Phosphatidylglycerol (14-methyl-hexadecanoyl, anteiso-C17) <-> cardiolipin (14-methyl-hexadecanoyl, anteiso-C17) + Glycerol  (cytosol)
   Genes: SA37_RS26070 or SA37_RS25905
   MetaNetX MNXR80557

27. isotetradecanoyl-cardiolipin synthase, EC 2.7.8.-
   2 Phosphatidylglycerol (12-methyltridecanoyl, iso-C14) <-> cardiolipin (12-methyl-tridecanoyl, iso-C14) + Glycerol  (cytosol)
   Genes: SA37_RS25905 or SA37_RS26070
   MetaNetX MNXR80558

28. isopentadecanoyl-cardiolipin synthase, EC 2.7.8.-
   2 Phosphatidylglycerol (13-methyltetradecanoyl, iso-C15) <-> cardiolipin (13-methyl-tetradecanoyl, iso-C15) + Glycerol  (cytosol)
   Genes: SA37_RS26070 or SA37_RS25905
   MetaNetX MNXR80559

29. isohexadecanoyl-cardiolipin synthase, EC 2.7.8.-
   2 Phosphatidylglycerol (14-methylpentadecanoyl, iso-C16) <-> cardiolipin (14-methyl-pentadecanoyl, iso-C16) + Glycerol  (cytosol)
   Genes: SA37_RS26070 or SA37_RS25905
   MetaNetX MNXR80561

30. isoheptadecanoyl-cardiolipin synthase, EC 2.7.8.-
   2 Phosphatidylglycerol (15-methyl-hexadecanoyl, iso-C17) <-> cardiolipin (15-methyl-hexadecanoyl, iso-C17) + Glycerol  (cytosol)
   Genes: SA37_RS25905 or SA37_RS26070
   MetaNetX MNXR80556

31. Glycerol dehydrogenase, EC 1.1.1.6
   Glycerol + NAD+ -> glycerone + H+ + NADH  (cytosol)
   Genes: (SA37_RS14305 or SA37_RS20705 or WP_000258843.1 or WP_000374043.1 or SA37_RS09955) or (SA37_RS09955 or WP_000374043.1 or WP_000258843.1 or SA37_RS20705 or SA37_RS14305)
   MetaNetX MNXR69172

32. Glycerol Kinase, EC 2.7.1.30
   ATP + Glycerol -> ADP + Glycerol 3-phosphate + H+  (cytosol)
   Genes: SA37_RS20590 or WP_000136808.1
   Rhea 21647; KEGG R00847; MetaNetX MNXR100348

33. glycerol-3-phosphate acyltransferase (C12:0), EC 2.3.1.15
   Dodecanoyl-ACP (n-C12:0ACP) + Glycerol 3-phosphate -> 1-acyl-sn-glycerol 3-phosphate(2-) + acyl carrier protein  (cytosol)
   Genes: (SA37_RS13245 or WP_001272784.1) or (SA37_RS17235 and SA37_RS24910)
   MetaNetX MNXR55513

34. 1-tetradecanoyl-sn-glycerol 3-phosphate O-acyltransferase (n-C12:0), EC 2.3.1.51
   1-acyl-sn-glycerol 3-phosphate(2-) + Dodecanoyl-ACP (n-C12:0ACP) -> acyl carrier protein + 1,2-didodecanoyl-sn-glycerol 3-phosphate  (cytosol)
   Genes: SA37_RS28015 or WP_000965730.1
   MetaNetX MNXR68311

35. CDP-diacylglycerol synthetase (n-C12:0), EC 2.7.7.41
   CTP + H+ + 1,2-didodecanoyl-sn-glycerol 3-phosphate -> CDP-1,2-didodecanoylglycerol + Diphosphate  (cytosol)
   Genes: SA37_RS26415 or WP_000922422.1
   MetaNetX MNXR68647

36. CDP-Diacylglycerol pyrophostatase (n-C12:0), EC 3.6.1.26
   CDP-1,2-didodecanoylglycerol + H2O -> CMP + 2 H+ + 1,2-didodecanoyl-sn-glycerol 3-phosphate  (cytosol)
   Genes: WP_000750756.1 or SA37_RS20485
   MetaNetX MNXR68488

37. Phosphatidylglycerol synthase (n-C12:0), EC 2.7.8.5
   CDP-1,2-didodecanoylglycerol + Glycerol 3-phosphate -> CMP + H+ + Phosphatidylglycerophosphate (didodecanoyl, n-C12:0)  (cytosol)
   Genes: SA37_RS12095 or WP_001160192.1
   MetaNetX MNXR69692

38. phosphatidylglycerol phosphate phosphatase (n-C14:0), EC 3.1.3.27
   H2O + Phosphatidylglycerophosphate (didodecanoyl, n-C12:0) -> Phosphatidylglycerol (didodecanoyl, n-C12:0) + phosphate  (cytosol)
   Genes: (WP_000154063.1 or SA37_RS15140) or (SA37_RS20920 or WP_000948651.1)
   MetaNetX MNXR69680

39. Phosphatidylserine syntase (n-C12:0), EC 2.7.8.8
   CDP-1,2-didodecanoylglycerol + L-serine -> CMP + H+ + phosphatidylserine (didodecanoyl, n-C12:0)  (cytosol)
   Genes: SA37_RS11135
   MetaNetX MNXR69812

40. Phosphatidylserine decarboxylase (n-C12:0), EC 4.1.1.65
   H+ + phosphatidylserine (didodecanoyl, n-C12:0) -> CO2 + phosphatidylethanolamine (didodecanoyl, n-C12:0)  (cytosol)
   Genes: SA37_RS08900
   MetaNetX MNXR84034

41. Lysophospholipase L1 (2-acylglycerophosphotidate, n-C12:0), EC 3.1.1.5
   1-acyl-sn-glycerol 3-phosphate(2-) + H2O -> laurate + Glycerol 3-phosphate + H+  (cytosol)
   Genes: SA37_RS23680 or WP_000487685.1
   MetaNetX MNXR3269

42. glycerol-3-phosphate acyltransferase (C14:0), EC 2.3.1.15
   Glycerol 3-phosphate + Myristoyl-ACP (n-C14:0ACP) -> 1-tetradecanoyl-sn-glycerol 3-phosphate + acyl carrier protein  (cytosol)
   Genes: (SA37_RS13245 or WP_001272784.1) or (SA37_RS17235 and SA37_RS24910)
   MetaNetX MNXR69065

43. 1-tetradecanoyl-sn-glycerol 3-phosphate O-acyltransferase (n-C14:0), EC 2.3.1.51
   1-tetradecanoyl-sn-glycerol 3-phosphate + Myristoyl-ACP (n-C14:0ACP) -> acyl carrier protein + 1,2-ditetradecanoyl-sn-glycerol 3-phosphate  (cytosol)
   Genes: WP_000965730.1 or SA37_RS28015
   MetaNetX MNXR81582

44. Lysophospholipase L1 (2-acylglycerophosphotidate, n-C14:0), EC 3.1.1.5
   1-tetradecanoyl-sn-glycerol 3-phosphate + H2O -> Glycerol 3-phosphate + H+ + tetradecanoate (n-C14:0)  (cytosol)
   Genes: SA37_RS23680 or WP_000487685.1
   MetaNetX MNXR3270

45. glycerol-3-phosphate acyltransferase (C14:1), EC 2.3.1.15
   Glycerol 3-phosphate + cis-tetradec-7-enoyl-[acyl-carrier protein] (n-C14:1) -> 1-tetradec-7-enoyl-sn-glycerol 3-phosphate + acyl carrier protein  (cytosol)
   Genes: (WP_001272784.1 or SA37_RS13245) or (SA37_RS24910 and SA37_RS17235)
   MetaNetX MNXR69066

46. 1-tetradec-7-enoyl-sn-glycerol 3-phosphate O-acyltransferase (n-C14:1), EC 2.3.1.51
   1-tetradec-7-enoyl-sn-glycerol 3-phosphate + cis-tetradec-7-enoyl-[acyl-carrier protein] (n-C14:1) -> acyl carrier protein + 1,2-ditetradec-7-enoyl-sn-glycerol 3-phosphate  (cytosol)
   Genes: SA37_RS28015 or WP_000965730.1
   MetaNetX MNXR68313

47. CDP-diacylglycerol synthetase (n-C14:1), EC 2.7.7.41
   CTP + H+ + 1,2-ditetradec-7-enoyl-sn-glycerol 3-phosphate -> CDP-1,2-ditetradec-7-enoylglycerol + Diphosphate  (cytosol)
   Genes: WP_000922422.1 or SA37_RS26415
   MetaNetX MNXR68649

48. CDP-Diacylglycerol pyrophostatase (n-C14:1), EC 3.6.1.26
   CDP-1,2-ditetradec-7-enoylglycerol + H2O -> CMP + 2 H+ + 1,2-ditetradec-7-enoyl-sn-glycerol 3-phosphate  (cytosol)
   Genes: WP_000750756.1 or SA37_RS20485
   MetaNetX MNXR68490

49. Phosphatidylglycerol synthase (n-C14:1), EC 2.7.8.5
   CDP-1,2-ditetradec-7-enoylglycerol + Glycerol 3-phosphate -> CMP + H+ + Phosphatidylglycerophosphate (ditetradec-7-enoyl, n-C14:1)  (cytosol)
   Genes: WP_001160192.1 or SA37_RS12095
   MetaNetX MNXR69694

50. phosphatidylglycerol phosphate phosphatase (n-C14:1), EC 3.1.3.27
   H2O + Phosphatidylglycerophosphate (ditetradec-7-enoyl, n-C14:1) -> Phosphatidylglycerol (ditetradec-7-enoyl, n-C14:1) + phosphate  (cytosol)
   Genes: (WP_000154063.1 or SA37_RS15140) or (WP_000948651.1 or SA37_RS20920)
   MetaNetX MNXR94244

51. Phosphatidylserine syntase (n-C14:1), EC 2.7.8.8
   CDP-1,2-ditetradec-7-enoylglycerol + L-serine -> CMP + H+ + phosphatidylserine (ditetradec-7-enoyl, n-C14:1)  (cytosol)
   Genes: SA37_RS11135
   MetaNetX MNXR69814

52. Phosphatidylserine decarboxylase (n-C14:1), EC 4.1.1.65
   H+ + phosphatidylserine (ditetradec-7-enoyl, n-C14:1) -> CO2 + phosphatidylethanolamine (ditetradec-7-enoyl, n-C14:1)  (cytosol)
   Genes: SA37_RS08900
   MetaNetX MNXR94266

53. Lysophospholipase L1 (2-acylglycerophosphotidate, n-C14:1), EC 3.1.1.5
   1-tetradec-7-enoyl-sn-glycerol 3-phosphate + H2O -> Glycerol 3-phosphate + H+ + tetradecenoate (n-C14:1)  (cytosol)
   Genes: SA37_RS23680 or WP_000487685.1
   MetaNetX MNXR69333

54. glycerol-3-phosphate acyltransferase (C16:0), EC 2.3.1.15
   Glycerol 3-phosphate + Palmitoyl-ACP (n-C16:0ACP) -> 1-hexadecanoyl-sn-glycerol 3-phosphate + acyl carrier protein  (cytosol)
   Genes: (WP_001272784.1 or SA37_RS13245) or (SA37_RS24910 and SA37_RS17235)
   MetaNetX MNXR69067

55. palmitoyl-1-acylglycerol-3-phosphate O-acyltransferase, EC 2.3.1.51
   1-hexadecanoyl-sn-glycerol 3-phosphate + Palmitoyl-CoA (n-C16:0CoA) -> CoA + 1,2-dihexadecanoyl-sn-glycerol 3-phosphate  (cytosol)
   Genes: WP_000965730.1 or SA37_RS28015
   MetaNetX MNXR94332

56. CDP-diacylglycerol synthetase (n-C16:0), EC 2.7.7.41
   CTP + H+ + 1,2-dihexadecanoyl-sn-glycerol 3-phosphate -> CDP-1,2-dihexadecanoylglycerol + Diphosphate  (cytosol)
   Genes: SA37_RS26415 or WP_000922422.1
   MetaNetX MNXR82153

57. CDP-Diacylglycerol pyrophostatase (n-C16:0), EC 3.6.1.26
   CDP-1,2-dihexadecanoylglycerol + H2O -> CMP + 2 H+ + 1,2-dihexadecanoyl-sn-glycerol 3-phosphate  (cytosol)
   Genes: SA37_RS20485 or WP_000750756.1
   MetaNetX MNXR81885

58. Phosphatidylglycerol synthase (n-C16:0), EC 2.7.8.5
   CDP-1,2-dihexadecanoylglycerol + Glycerol 3-phosphate -> CMP + H+ + Phosphatidylglycerophosphate (dihexadecanoyl, n-C16:0)  (cytosol)
   Genes: SA37_RS12095 or WP_001160192.1
   MetaNetX MNXR69695

59. phosphatidylglycerol phosphate phosphatase (n-C16:0), EC 3.1.3.27
   H2O + Phosphatidylglycerophosphate (dihexadecanoyl, n-C16:0) -> Phosphatidylglycerol (dihexadecanoyl, n-C16:0) + phosphate  (cytosol)
   Genes: (WP_000154063.1 or SA37_RS15140) or (SA37_RS20920 or WP_000948651.1)
   MetaNetX MNXR69683

60. Phosphatidylserine syntase (n-C16:0), EC 2.7.8.8
   CDP-1,2-dihexadecanoylglycerol + L-serine -> CMP + H+ + phosphatidylserine (dihexadecanoyl, n-C16:0)  (cytosol)
   Genes: SA37_RS11135
   MetaNetX MNXR69815

61. Phosphatidylserine decarboxylase (n-C16:0), EC 4.1.1.65
   H+ + phosphatidylserine (dihexadecanoyl, n-C16:0) -> CO2 + phosphatidylethanolamine (dihexadecanoyl, n-C16:0)  (cytosol)
   Genes: SA37_RS08900
   MetaNetX MNXR69804

62. 1-hexadecanoyl-sn-glycerol 3-phosphate O-acyltransferase (n-C16:0), EC 2.3.1.51
   1-hexadecanoyl-sn-glycerol 3-phosphate + Palmitoyl-ACP (n-C16:0ACP) -> acyl carrier protein + 1,2-dihexadecanoyl-sn-glycerol 3-phosphate  (cytosol)
   Genes: WP_000965730.1 or SA37_RS28015
   MetaNetX MNXR81583

63. Lysophospholipase L1 (2-acylglycerophosphotidate, n-C16:0), EC 3.1.1.5
   1-hexadecanoyl-sn-glycerol 3-phosphate + H2O -> Glycerol 3-phosphate + H+ + Hexadecanoate (n-C16:0)  (cytosol)
   Genes: SA37_RS23680 or WP_000487685.1
   MetaNetX MNXR69334

64. glycerol-3-phosphate acyltransferase (C16:1), EC 2.3.1.15
   Glycerol 3-phosphate + cis-hexadec-9-enoyl-[acyl-carrier protein] (n-C16:1) -> 1-hexadec-9-enoyl-sn-glycerol 3-phosphate + acyl carrier protein  (cytosol)
   Genes: (WP_001272784.1 or SA37_RS13245) or (SA37_RS17235 and SA37_RS24910)
   MetaNetX MNXR82925

65. 1-hexadec-7-enoyl-sn-glycerol 3-phosphate O-acyltransferase (n-C16:1), EC 2.3.1.51
   1-hexadec-9-enoyl-sn-glycerol 3-phosphate + cis-hexadec-9-enoyl-[acyl-carrier protein] (n-C16:1) -> acyl carrier protein + 1,2-dihexadec-9-enoyl-sn-glycerol 3-phosphate  (cytosol)
   Genes: WP_000965730.1 or SA37_RS28015
   MetaNetX MNXR81585

66. CDP-diacylglycerol synthetase (n-C16:1), EC 2.7.7.41
   CTP + H+ + 1,2-dihexadec-9-enoyl-sn-glycerol 3-phosphate -> CDP-1,2-dihexadec-9-enoylglycerol + Diphosphate  (cytosol)
   Genes: WP_000922422.1 or SA37_RS26415
   MetaNetX MNXR68652

67. CDP-Diacylglycerol pyrophostatase (n-C16:1), EC 3.6.1.26
   CDP-1,2-dihexadec-9-enoylglycerol + H2O -> CMP + 2 H+ + 1,2-dihexadec-9-enoyl-sn-glycerol 3-phosphate  (cytosol)
   Genes: SA37_RS20485 or WP_000750756.1
   MetaNetX MNXR68493

68. Phosphatidylglycerol synthase (n-C16:1), EC 2.7.8.5
   CDP-1,2-dihexadec-9-enoylglycerol + Glycerol 3-phosphate -> CMP + H+ + Phosphatidylglycerophosphate (dihexadec-9-enoyl, n-C16:1)  (cytosol)
   Genes: SA37_RS12095 or WP_001160192.1
   MetaNetX MNXR69697

69. phosphatidylglycerol phosphate phosphatase (n-C16:1), EC 3.1.3.27
   H2O + Phosphatidylglycerophosphate (dihexadec-9-enoyl, n-C16:1) -> Phosphatidylglycerol (dihexadec-9-enoyl, n-C16:1) + phosphate  (cytosol)
   Genes: (SA37_RS15140 or WP_000154063.1) or (WP_000948651.1 or SA37_RS20920)
   MetaNetX MNXR69685

70. Phosphatidylserine syntase (n-C16:1), EC 2.7.8.8
   CDP-1,2-dihexadec-9-enoylglycerol + L-serine -> CMP + H+ + phosphatidylserine (dihexadec-9-enoyl, n-C16:1)  (cytosol)
   Genes: SA37_RS11135
   MetaNetX MNXR69816

71. Phosphatidylserine decarboxylase (n-C16:1), EC 4.1.1.65
   H+ + phosphatidylserine (dihexadec-9-enoyl, n-C16:1) -> CO2 + phosphatidylethanolamine (dihexadec-9enoyl, n-C16:1)  (cytosol)
   Genes: SA37_RS08900
   MetaNetX MNXR84036

72. Lysophospholipase L1 (2-acylglycerophosphotidate, n-C16:1), EC 3.1.1.5
   1-hexadec-9-enoyl-sn-glycerol 3-phosphate + H2O -> Glycerol 3-phosphate + H+ + Hexadecenoate (n-C16:1)  (cytosol)
   Genes: SA37_RS23680 or WP_000487685.1
   MetaNetX MNXR80380

73. glycerol-3-phosphate acyltransferase (C18:0), EC 2.3.1.15
   Glycerol 3-phosphate + Octadecanoyl-ACP (n-C18:0ACP) -> 1-octadecanoyl-sn-glycerol 3-phosphate + acyl carrier protein  (cytosol)
   Genes: (SA37_RS13245 or WP_001272784.1) or (SA37_RS17235 and SA37_RS24910)
   MetaNetX MNXR82926

74. stearoyl-1-acylglycerol-3-phosphate O-acyltransferase, EC 2.3.1.51
   1-octadecanoyl-sn-glycerol 3-phosphate + Stearoyl-CoA (n-C18:0CoA) -> CoA + 1,2-dioctadecanoyl-sn-glycerol 3-phosphate  (cytosol)
   Genes: SA37_RS28015 or WP_000965730.1
   MetaNetX MNXR94334

75. CDP-diacylglycerol synthetase (n-C18:0), EC 2.7.7.41
   CTP + H+ + 1,2-dioctadecanoyl-sn-glycerol 3-phosphate -> CDP-1,2-dioctadecanoylglycerol + Diphosphate  (cytosol)
   Genes: SA37_RS26415 or WP_000922422.1
   MetaNetX MNXR82154

76. CDP-Diacylglycerol pyrophostatase (n-C18:0), EC 3.6.1.26
   CDP-1,2-dioctadecanoylglycerol + H2O -> CMP + 2 H+ + 1,2-dioctadecanoyl-sn-glycerol 3-phosphate  (cytosol)
   Genes: WP_000750756.1 or SA37_RS20485
   MetaNetX MNXR81886

77. Phosphatidylglycerol synthase (n-C18:0), EC 2.7.8.5
   CDP-1,2-dioctadecanoylglycerol + Glycerol 3-phosphate -> CMP + H+ + Phosphatidylglycerophosphate (dioctadecanoyl, n-C18:0)  (cytosol)
   Genes: WP_001160192.1 or SA37_RS12095
   MetaNetX MNXR69698

78. phosphatidylglycerol phosphate phosphatase (n-C18:0), EC 3.1.3.27
   H2O + Phosphatidylglycerophosphate (dioctadecanoyl, n-C18:0) -> Phosphatidylglycerol (dioctadecanoyl, n-C18:0) + phosphate  (cytosol)
   Genes: (SA37_RS15140 or WP_000154063.1) or (SA37_RS20920 or WP_000948651.1)
   MetaNetX MNXR69686

79. Phosphatidylserine syntase (n-C18:0), EC 2.7.8.8
   CDP-1,2-dioctadecanoylglycerol + L-serine -> CMP + H+ + phosphatidylserine (dioctadecanoyl, n-C18:0)  (cytosol)
   Genes: SA37_RS11135
   MetaNetX MNXR69817

80. Phosphatidylserine decarboxylase (n-C18:0), EC 4.1.1.65
   H+ + phosphatidylserine (dioctadecanoyl, n-C18:0) -> CO2 + phosphatidylethanolamine (dioctadecanoyl, n-C18:0)  (cytosol)
   Genes: SA37_RS08900
   MetaNetX MNXR69806

81. 1-octadecanoyl-sn-glycerol 3-phosphate O-acyltransferase (n-C18:0), EC 2.3.1.51
   1-octadecanoyl-sn-glycerol 3-phosphate + Octadecanoyl-ACP (n-C18:0ACP) -> acyl carrier protein + 1,2-dioctadecanoyl-sn-glycerol 3-phosphate  (cytosol)
   Genes: WP_000965730.1 or SA37_RS28015
   MetaNetX MNXR81586

82. Lysophospholipase L1 (2-acylglycerophosphotidate, n-C18:0), EC 3.1.1.5
   1-octadecanoyl-sn-glycerol 3-phosphate + H2O -> Glycerol 3-phosphate + H+ + octadecanoate (n-C18:0)  (cytosol)
   Genes: SA37_RS23680 or WP_000487685.1
   MetaNetX MNXR69336

83. glycerol-3-phosphate acyltransferase (C18:1), EC 2.3.1.15
   Glycerol 3-phosphate + cis-octadec-11-enoyl-[acyl-carrier protein] (n-C18:1) -> 1-octadec-11-enoyl-sn-glycerol 3-phosphate + acyl carrier protein  (cytosol)
   Genes: (SA37_RS13245 or WP_001272784.1) or (SA37_RS24910 and SA37_RS17235)
   MetaNetX MNXR82928

84. 1-octadec-7-enoyl-sn-glycerol 3-phosphate O-acyltransferase (n-C18:1), EC 2.3.1.51
   1-octadec-11-enoyl-sn-glycerol 3-phosphate + cis-octadec-11-enoyl-[acyl-carrier protein] (n-C18:1) -> acyl carrier protein + 1,2-dioctadec-11-enoyl-sn-glycerol 3-phosphate  (cytosol)
   Genes: SA37_RS28015 or WP_000965730.1
   MetaNetX MNXR81588

85. CDP-diacylglycerol synthetase (n-C18:1), EC 2.7.7.41
   CTP + H+ + 1,2-dioctadec-11-enoyl-sn-glycerol 3-phosphate -> CDP-1,2-dioctadec-11-enoylglycerol + Diphosphate  (cytosol)
   Genes: SA37_RS26415 or WP_000922422.1
   MetaNetX MNXR68654

86. CDP-Diacylglycerol pyrophostatase (n-C18:1), EC 3.6.1.26
   CDP-1,2-dioctadec-11-enoylglycerol + H2O -> CMP + 2 H+ + 1,2-dioctadec-11-enoyl-sn-glycerol 3-phosphate  (cytosol)
   Genes: SA37_RS20485 or WP_000750756.1
   MetaNetX MNXR68495

87. Phosphatidylglycerol synthase (n-C18:1), EC 2.7.8.5
   CDP-1,2-dioctadec-11-enoylglycerol + Glycerol 3-phosphate -> CMP + H+ + Phosphatidylglycerophosphate (dioctadec-11-enoyl, n-C18:1)  (cytosol)
   Genes: WP_001160192.1 or SA37_RS12095
   MetaNetX MNXR69699

88. phosphatidylglycerol phosphate phosphatase (n-C18:1), EC 3.1.3.27
   H2O + Phosphatidylglycerophosphate (dioctadec-11-enoyl, n-C18:1) -> Phosphatidylglycerol (dioctadec-11-enoyl, n-C18:1) + phosphate  (cytosol)
   Genes: (SA37_RS15140 or WP_000154063.1) or (SA37_RS20920 or WP_000948651.1)
   MetaNetX MNXR69687

89. Phosphatidylserine syntase (n-C18:1), EC 2.7.8.8
   CDP-1,2-dioctadec-11-enoylglycerol + L-serine -> CMP + H+ + phosphatidylserine (dioctadec-11-enoyl, n-C18:1)  (cytosol)
   Genes: SA37_RS11135
   MetaNetX MNXR69818

90. Phosphatidylserine decarboxylase (n-C18:1), EC 4.1.1.65
   H+ + phosphatidylserine (dioctadec-11-enoyl, n-C18:1) -> CO2 + phosphatidylethanolamine (dioctadec-11-enoyl, n-C18:1)  (cytosol)
   Genes: SA37_RS08900
   MetaNetX MNXR69807

91. Lysophospholipase L1 (2-acylglycerophosphotidate, n-C18:1), EC 3.1.1.5
   1-octadec-11-enoyl-sn-glycerol 3-phosphate + H2O -> Glycerol 3-phosphate + H+ + octadecenoate (n-C18:1)  (cytosol)
   Genes: SA37_RS23680 or WP_000487685.1
   MetaNetX MNXR69337

92. anteisopentadecanoyl-glycerol-3-phosphate O-acyltransferase, EC 2.3.1.15
   fa4coa,Anteiso-C15:0 CoA Anteisopentadecanoyl-CoA + Glycerol 3-phosphate + H+ -> 1-anteisopentadecanoyl-sn-glycerol 3-phosphate (12-methyl-tetradecanoyl, anteiso-C15) + CoA  (cytosol)
   Genes: (WP_001272784.1 or SA37_RS13245) or (SA37_RS17235 and SA37_RS24910)
   MetaNetX MNXR28666

93. anteisopentadecanoyl-1-acylglycerol-3-phosphate O-acyltransferase, EC 2.3.1.51
   1-anteisopentadecanoyl-sn-glycerol 3-phosphate (12-methyl-tetradecanoyl, anteiso-C15) + fa4coa,Anteiso-C15:0 CoA Anteisopentadecanoyl-CoA -> CoA + H+ + 1,2-dianteisopentadecanoyl-sn-glycerol 3-phosphate (12-methyl-tetradecanoyl, anteiso-C15)  (cytosol)
   Genes: SA37_RS28015 or WP_000965730.1
   MetaNetX MNXR28675

94. anteisopentadecanoyl-phosphatidate cytidylyltransferase, EC 2.7.7.41
   CTP + H+ + 1,2-dianteisopentadecanoyl-sn-glycerol 3-phosphate (12-methyl-tetradecanoyl, anteiso-C15) -> CDP-1,2-dianteisopentadecanoylglycerol (12-methyl-tetradecanoyl, anteiso-C15) + Diphosphate  (cytosol)
   Genes: WP_000922422.1 or SA37_RS26415
   MetaNetX MNXR80505

95. anteisopentadecanoyl-CDPdiacylglycerolsn-glycerol-3-phosphate 3-phosphatidyltransferase, EC 2.7.8.5
   CDP-1,2-dianteisopentadecanoylglycerol (12-methyl-tetradecanoyl, anteiso-C15) + Glycerol 3-phosphate -> CMP + H+ + Phosphatidylglycerophosphate (12-methyl-tetradecanoyl, anteiso-C15)  (cytosol)
   Genes: SA37_RS12095 or WP_001160192.1
   MetaNetX MNXR28720

96. anteisopentadecanoyl-Phosphatidylglycerophosphate phosphohydrolase, EC 3.1.3.27
   H2O + Phosphatidylglycerophosphate (12-methyl-tetradecanoyl, anteiso-C15) -> Phosphatidylglycerol (12-methyl-tetradecanoyl, anteiso-C15) + phosphate  (cytosol)
   Genes: (WP_000154063.1 or SA37_RS15140) or (WP_000948651.1 or SA37_RS20920)
   MetaNetX MNXR28726

97. anteisopentadecanoyl-CDPdiacylglycerol-serine O-phosphatidyltransferase, EC 2.7.8.8
   CDP-1,2-dianteisopentadecanoylglycerol (12-methyl-tetradecanoyl, anteiso-C15) + L-serine -> CMP + H+ + Phosphatidylserine (12-methyl-tetradecanoyl, anteiso-C15)  (cytosol)
   Genes: SA37_RS11135
   MetaNetX MNXR28687

98. anteisopentadecanoyl-phosphatidylserine decarboxylase, EC 4.1.1.65
   H+ + Phosphatidylserine (12-methyl-tetradecanoyl, anteiso-C15) -> CO2 + Phosphatidylethanolamine (12-methyl-tetradecanoyl, anteiso-C15)  (cytosol)
   Genes: SA37_RS08900
   MetaNetX MNXR28693

99. anteisoheptadecanoyl-glycerol-3-phosphate O-acyltransferase, EC 2.3.1.15
   fa12coa,Anteiso-C17:0 CoA Anteisoheptadecanoyl-CoA + Glycerol 3-phosphate -> 1-anteisoheptadecanoyl-sn-glycerol 3-phosphate (14-methyl-hexadecanoyl, anteiso-C17) + CoA  (cytosol)
   Genes: (WP_001272784.1 or SA37_RS13245) or (SA37_RS24910 and SA37_RS17235)
   MetaNetX MNXR28663

100. anteisoheptadecanoyl-1-acylglycerol-3-phosphate O-acyltransferase, EC 2.3.1.51
   1-anteisoheptadecanoyl-sn-glycerol 3-phosphate (14-methyl-hexadecanoyl, anteiso-C17) + fa12coa,Anteiso-C17:0 CoA Anteisoheptadecanoyl-CoA -> CoA + 1,2-dianteisoheptadecanoyl-sn-glycerol 3-phosphate (14-methyl-hexadecanoyl, anteiso-C17)  (cytosol)
   Genes: SA37_RS28015 or WP_000965730.1
   MetaNetX MNXR28671

101. anteisoheptadecanoyl-phosphatidate cytidylyltransferase, EC 2.7.7.41
   CTP + H+ + 1,2-dianteisoheptadecanoyl-sn-glycerol 3-phosphate (14-methyl-hexadecanoyl, anteiso-C17) -> CDP-1,2-dianteisoheptadecanoylglycerol (14-methyl-hexadecanoyl, anteiso-C17) + Diphosphate  (cytosol)
   Genes: WP_000922422.1 or SA37_RS26415
   MetaNetX MNXR80502

102. anteisoheptadecanoyl-CDPdiacylglycerolsn-glycerol-3-phosphate 3-phosphatidyltransferase, EC 2.7.8.5
   CDP-1,2-dianteisoheptadecanoylglycerol (14-methyl-hexadecanoyl, anteiso-C17) + Glycerol 3-phosphate -> CMP + H+ + Phosphatidylglycerophosphate (14-methyl-hexadecanoyl, anteiso-C17)  (cytosol)
   Genes: SA37_RS12095 or WP_001160192.1
   MetaNetX MNXR28717

103. anteisoheptadecanoyl-Phosphatidylglycerophosphate phosphohydrolase, EC 3.1.3.27
   H2O + Phosphatidylglycerophosphate (14-methyl-hexadecanoyl, anteiso-C17) -> Phosphatidylglycerol (14-methyl-hexadecanoyl, anteiso-C17) + phosphate  (cytosol)
   Genes: (WP_000154063.1 or SA37_RS15140) or (WP_000948651.1 or SA37_RS20920)
   MetaNetX MNXR28723

104. anteisoheptadecanoyl-CDPdiacylglycerol-serine O-phosphatidyltransferase, EC 2.7.8.8
   CDP-1,2-dianteisoheptadecanoylglycerol (14-methyl-hexadecanoyl, anteiso-C17) + L-serine -> CMP + H+ + Phosphatidylserine (14-methyl-hexadecanoyl, anteiso-C17)  (cytosol)
   Genes: SA37_RS11135
   MetaNetX MNXR28684